Pathway: Glyoxylate and dicarboxylate metabolism - Clostridium botulinum H04402 065
KEGG pathway cbj00630
Organism: Clostridium botulinum H04402 065 (Prokaryotes > Bacteria > Clostridia > Clostridium)
The steps and any description are KEGG's general ones. This genome's genes are matched to them by orthology.
Class: Metabolism > Carbohydrate metabolism

Reactions
* Acetyl-CoA => Acetoacetyl-CoA. 2 Acetyl-CoA <=> CoA + Acetoacetyl-CoA (R00238, EC 2.3.1.9). Catalysed by acetyl-CoA C-acetyltransferase: H04402_03288.
* Glyoxylate + L-Glutamate => 2-Oxoglutarate + Glycine. Glycine + 2-Oxoglutarate <=> Glyoxylate + L-Glutamate (R00372, EC 2.6.1.-). Catalysed by 2-aminoadipate transaminase: H04402_01796.
* Glyoxylate => Glycine. L-Alanine + Glyoxylate <=> Pyruvate + Glycine (R00369, EC 2.6.1.-). Catalysed by 2-aminoadipate transaminase: H04402_01796.
* Glycine => L-Serine. 5,10-Methylenetetrahydrofolate + Glycine + H2O <=> Tetrahydrofolate + L-Serine (R00945, EC 2.1.2.1). Catalysed by glycine hydroxymethyltransferase: H04402_02685.
* Glycine => Ammonia. Glycine + Tetrahydrofolate + NAD+ <=> 5,10-Methylenetetrahydrofolate + Ammonia + CO2 + NADH + H+ (R01221, EC 1.4.1.27). Catalysed by glycine cleavage system P protein (glycine dehydrogenase) subunit 1: H04402_00773; glycine cleavage system P protein (glycine dehydrogenase) subunit 2: H04402_00774; dihydrolipoyl dehydrogenase: H04402_00775, H04402_01706; glycine cleavage system T protein (aminomethyltransferase): H04402_00771; glycine cleavage system H protein: H04402_00772.
* Citrate <=> cis-Aconitate. Citrate <=> cis-Aconitate + H2O (R01325, EC 4.2.1.3). Catalysed by aconitate hydratase A / 2-methylisocitrate dehydratase: H04402_00435.
* cis-Aconitate <=> Isocitrate. Isocitrate <=> cis-Aconitate + H2O (R01900, EC 4.2.1.3). Catalysed by aconitate hydratase A / 2-methylisocitrate dehydratase: H04402_00435.
* Oxalate => Formate. Oxalate <=> Formate + CO2 (R00522, EC 4.1.1.2). Catalysed by oxalate decarboxylase: H04402_00930.
* L-Glutamate => L-Glutamine. ATP + L-Glutamate + Ammonia <=> ADP + Orthophosphate + L-Glutamine (R00253, EC 6.3.1.2). Catalysed by glutamine synthetase: H04402_03665.
* Hydroxypyruvate <=> 2-Hydroxy-3-oxopropanoate (R01394, EC 5.3.1.22). Catalysed by hydroxypyruvate isomerase: H04402_02153.
* D-Glycerate => 2-Phospho-D-glycerate. D-Glycerate + ATP <=> 2-Phospho-D-glycerate + ADP (R08572, EC 2.7.1.165). Catalysed by glycerate 2-kinase: H04402_02248.
* 4-Hydroxy-2-oxoglutarate <=> Pyruvate + Glyoxylate (R00470, EC 4.1.3.42). Catalysed by 2-dehydro-3-deoxyphosphogluconate aldolase / (4S)-4-hydroxy-2-oxoglutarate aldolase: H04402_00283.

Modules complete in this genome
* Glycine cleavage system (M00621)
